One subsystem of Latilactobacillus_curvatus_ELA204093_testmultiplegenomes (TheMEMOLab/SalmonMicrobialGenomeAtlas_SMGA), a genome-scale metabolic model of Latilactobacillus curvatus: 102 reactions and 111 genes.

1. Demand for ATP, Cytosolic
   ATP + H2O -> ADP + H+ + phosphate  (cytosol)

2. DNA replication
   -> DNA replication  (cytosol)
   Genes: Latilactobacillus_curvatus_ELA204093__testmultiplegenomes.RAST.CDS.1605 or (Latilactobacillus_curvatus_ELA204093__testmultiplegenomes.RAST.CDS.1285 and Latilactobacillus_curvatus_ELA204093__testmultiplegenomes.RAST.CDS.1201 and Latilactobacillus_curvatus_ELA204093__testmultiplegenomes.RAST.CDS.455 and Latilactobacillus_curvatus_ELA204093__testmultiplegenomes.RAST.CDS.1069 and Latilactobacillus_curvatus_ELA204093__testmultiplegenomes.RAST.CDS.462 and Latilactobacillus_curvatus_ELA204093__testmultiplegenomes.RAST.CDS.1243 and Latilactobacillus_curvatus_ELA204093__testmultiplegenomes.RAST.CDS.1252 and Latilactobacillus_curvatus_ELA204093__testmultiplegenomes.RAST.CDS.120 and Latilactobacillus_curvatus_ELA204093__testmultiplegenomes.RAST.CDS.1048 and Latilactobacillus_curvatus_ELA204093__testmultiplegenomes.RAST.CDS.1763 and Latilactobacillus_curvatus_ELA204093__testmultiplegenomes.RAST.CDS.126 and Latilactobacillus_curvatus_ELA204093__testmultiplegenomes.RAST.CDS.461 and Latilactobacillus_curvatus_ELA204093__testmultiplegenomes.RAST.CDS.458 and Latilactobacillus_curvatus_ELA204093__testmultiplegenomes.RAST.CDS.457 and Latilactobacillus_curvatus_ELA204093__testmultiplegenomes.RAST.CDS.1262 and Latilactobacillus_curvatus_ELA204093__testmultiplegenomes.RAST.CDS.1251) or Latilactobacillus_curvatus_ELA204093__testmultiplegenomes.RAST.CDS.1399

3. Protein biosynthesis
   -> Protein biosynthesis  (cytosol)
   Genes: ((Latilactobacillus_curvatus_ELA204093__testmultiplegenomes.RAST.CDS.143 or Latilactobacillus_curvatus_ELA204093__testmultiplegenomes.RAST.CDS.1694) and Latilactobacillus_curvatus_ELA204093__testmultiplegenomes.RAST.CDS.1049 and Latilactobacillus_curvatus_ELA204093__testmultiplegenomes.RAST.CDS.706 and Latilactobacillus_curvatus_ELA204093__testmultiplegenomes.RAST.CDS.221 and Latilactobacillus_curvatus_ELA204093__testmultiplegenomes.RAST.CDS.700 and Latilactobacillus_curvatus_ELA204093__testmultiplegenomes.RAST.CDS.249 and Latilactobacillus_curvatus_ELA204093__testmultiplegenomes.RAST.CDS.66 and Latilactobacillus_curvatus_ELA204093__testmultiplegenomes.RAST.CDS.1076 and Latilactobacillus_curvatus_ELA204093__testmultiplegenomes.RAST.CDS.1238 and Latilactobacillus_curvatus_ELA204093__testmultiplegenomes.RAST.CDS.97 and Latilactobacillus_curvatus_ELA204093__testmultiplegenomes.RAST.CDS.229 and Latilactobacillus_curvatus_ELA204093__testmultiplegenomes.RAST.CDS.1127 and Latilactobacillus_curvatus_ELA204093__testmultiplegenomes.RAST.CDS.267 and Latilactobacillus_curvatus_ELA204093__testmultiplegenomes.RAST.CDS.1439 and Latilactobacillus_curvatus_ELA204093__testmultiplegenomes.RAST.CDS.235 and Latilactobacillus_curvatus_ELA204093__testmultiplegenomes.RAST.CDS.234 and Latilactobacillus_curvatus_ELA204093__testmultiplegenomes.RAST.CDS.454 and Latilactobacillus_curvatus_ELA204093__testmultiplegenomes.RAST.CDS.1911 and Latilactobacillus_curvatus_ELA204093__testmultiplegenomes.RAST.CDS.238 and Latilactobacillus_curvatus_ELA204093__testmultiplegenomes.RAST.CDS.456 and Latilactobacillus_curvatus_ELA204093__testmultiplegenomes.RAST.CDS.217 and Latilactobacillus_curvatus_ELA204093__testmultiplegenomes.RAST.CDS.211 and Latilactobacillus_curvatus_ELA204093__testmultiplegenomes.RAST.CDS.1909 and Latilactobacillus_curvatus_ELA204093__testmultiplegenomes.RAST.CDS.237 and Latilactobacillus_curvatus_ELA204093__testmultiplegenomes.RAST.CDS.1202 and Latilactobacillus_curvatus_ELA204093__testmultiplegenomes.RAST.CDS.245 and Latilactobacillus_curvatus_ELA204093__testmultiplegenomes.RAST.CDS.240 and Latilactobacillus_curvatus_ELA204093__testmultiplegenomes.RAST.CDS.232 and (Latilactobacillus_curvatus_ELA204093__testmultiplegenomes.RAST.CDS.675 or Latilactobacillus_curvatus_ELA204093__testmultiplegenomes.RAST.CDS.231) and Latilactobacillus_curvatus_ELA204093__testmultiplegenomes.RAST.CDS.1203 and (Latilactobacillus_curvatus_ELA204093__testmultiplegenomes.RAST.CDS.1738 or Latilactobacillus_curvatus_ELA204093__testmultiplegenomes.RAST.CDS.995) and Latilactobacillus_curvatus_ELA204093__testmultiplegenomes.RAST.CDS.1759 and Latilactobacillus_curvatus_ELA204093__testmultiplegenomes.RAST.CDS.1758 and Latilactobacillus_curvatus_ELA204093__testmultiplegenomes.RAST.CDS.463 and Latilactobacillus_curvatus_ELA204093__testmultiplegenomes.RAST.CDS.1056 and Latilactobacillus_curvatus_ELA204093__testmultiplegenomes.RAST.CDS.244 and Latilactobacillus_curvatus_ELA204093__testmultiplegenomes.RAST.CDS.226 and Latilactobacillus_curvatus_ELA204093__testmultiplegenomes.RAST.CDS.1762 and Latilactobacillus_curvatus_ELA204093__testmultiplegenomes.RAST.CDS.239 and Latilactobacillus_curvatus_ELA204093__testmultiplegenomes.RAST.CDS.1615 and Latilactobacillus_curvatus_ELA204093__testmultiplegenomes.RAST.CDS.767 and Latilactobacillus_curvatus_ELA204093__testmultiplegenomes.RAST.CDS.233 and Latilactobacillus_curvatus_ELA204093__testmultiplegenomes.RAST.CDS.1080 and Latilactobacillus_curvatus_ELA204093__testmultiplegenomes.RAST.CDS.1417 and Latilactobacillus_curvatus_ELA204093__testmultiplegenomes.RAST.CDS.250 and Latilactobacillus_curvatus_ELA204093__testmultiplegenomes.RAST.CDS.34 and Latilactobacillus_curvatus_ELA204093__testmultiplegenomes.RAST.CDS.219 and Latilactobacillus_curvatus_ELA204093__testmultiplegenomes.RAST.CDS.1433 and Latilactobacillus_curvatus_ELA204093__testmultiplegenomes.RAST.CDS.1401 and Latilactobacillus_curvatus_ELA204093__testmultiplegenomes.RAST.CDS.1402 and Latilactobacillus_curvatus_ELA204093__testmultiplegenomes.RAST.CDS.220 and Latilactobacillus_curvatus_ELA204093__testmultiplegenomes.RAST.CDS.236 and Latilactobacillus_curvatus_ELA204093__testmultiplegenomes.RAST.CDS.1794 and Latilactobacillus_curvatus_ELA204093__testmultiplegenomes.RAST.CDS.225 and Latilactobacillus_curvatus_ELA204093__testmultiplegenomes.RAST.CDS.138 and Latilactobacillus_curvatus_ELA204093__testmultiplegenomes.RAST.CDS.230 and Latilactobacillus_curvatus_ELA204093__testmultiplegenomes.RAST.CDS.210 and Latilactobacillus_curvatus_ELA204093__testmultiplegenomes.RAST.CDS.733 and Latilactobacillus_curvatus_ELA204093__testmultiplegenomes.RAST.CDS.1030 and Latilactobacillus_curvatus_ELA204093__testmultiplegenomes.RAST.CDS.1409 and Latilactobacillus_curvatus_ELA204093__testmultiplegenomes.RAST.CDS.227 and Latilactobacillus_curvatus_ELA204093__testmultiplegenomes.RAST.CDS.1910 and Latilactobacillus_curvatus_ELA204093__testmultiplegenomes.RAST.CDS.109 and Latilactobacillus_curvatus_ELA204093__testmultiplegenomes.RAST.CDS.1362 and Latilactobacillus_curvatus_ELA204093__testmultiplegenomes.RAST.CDS.242 and Latilactobacillus_curvatus_ELA204093__testmultiplegenomes.RAST.CDS.228 and Latilactobacillus_curvatus_ELA204093__testmultiplegenomes.RAST.CDS.132 and Latilactobacillus_curvatus_ELA204093__testmultiplegenomes.RAST.CDS.1781 and Latilactobacillus_curvatus_ELA204093__testmultiplegenomes.RAST.CDS.241 and Latilactobacillus_curvatus_ELA204093__testmultiplegenomes.RAST.CDS.1032 and Latilactobacillus_curvatus_ELA204093__testmultiplegenomes.RAST.CDS.452 and Latilactobacillus_curvatus_ELA204093__testmultiplegenomes.RAST.CDS.243 and Latilactobacillus_curvatus_ELA204093__testmultiplegenomes.RAST.CDS.1144 and Latilactobacillus_curvatus_ELA204093__testmultiplegenomes.RAST.CDS.1739) or Latilactobacillus_curvatus_ELA204093__testmultiplegenomes.RAST.CDS.39 or Latilactobacillus_curvatus_ELA204093__testmultiplegenomes.RAST.CDS.139 or Latilactobacillus_curvatus_ELA204093__testmultiplegenomes.RAST.CDS.131

4. RNA transcription
   -> RNA transcription  (cytosol)
   Genes: Latilactobacillus_curvatus_ELA204093__testmultiplegenomes.RAST.CDS.377 and (Latilactobacillus_curvatus_ELA204093__testmultiplegenomes.RAST.CDS.949 or Latilactobacillus_curvatus_ELA204093__testmultiplegenomes.RAST.CDS.1398) and Latilactobacillus_curvatus_ELA204093__testmultiplegenomes.RAST.CDS.464 and Latilactobacillus_curvatus_ELA204093__testmultiplegenomes.RAST.CDS.1592 and (Latilactobacillus_curvatus_ELA204093__testmultiplegenomes.RAST.CDS.31 or Latilactobacillus_curvatus_ELA204093__testmultiplegenomes.RAST.CDS.252 or Latilactobacillus_curvatus_ELA204093__testmultiplegenomes.RAST.CDS.1999 or Latilactobacillus_curvatus_ELA204093__testmultiplegenomes.RAST.CDS.253 or Latilactobacillus_curvatus_ELA204093__testmultiplegenomes.RAST.CDS.1518) and Latilactobacillus_curvatus_ELA204093__testmultiplegenomes.RAST.CDS.378 and (Latilactobacillus_curvatus_ELA204093__testmultiplegenomes.RAST.CDS.253 or Latilactobacillus_curvatus_ELA204093__testmultiplegenomes.RAST.CDS.1518 or Latilactobacillus_curvatus_ELA204093__testmultiplegenomes.RAST.CDS.252 or Latilactobacillus_curvatus_ELA204093__testmultiplegenomes.RAST.CDS.1999 or Latilactobacillus_curvatus_ELA204093__testmultiplegenomes.RAST.CDS.31) and Latilactobacillus_curvatus_ELA204093__testmultiplegenomes.RAST.CDS.1068 and Latilactobacillus_curvatus_ELA204093__testmultiplegenomes.RAST.CDS.218

Boundary reactions, cytosol, leaves the system: Hydroquinone; KDO(2)-lipid IV(A) with laurate.

Boundary reactions, extracellular space, both ways: 1,2-Diacyl-sn-glycerol (dioctadecanoyl, n-C18:0); meso-2,6-Diaminoheptanedioate; 4-hydroxybenzoate; Acetate; Acetaldehyde; N-acetyl-D-glucosamine; S-Adenosyl-L-homocysteine; Allantoin; D-Arabinose; L-arabinose; Arbutin; L-arginine; Arsenobetaine; L-aspartate; Biotin; calcium(2+); Cadmium; cellobiose; Choline; Choline sulfate; chorismate; Chloride; Carbon dioxide; Co2+; cytosine; crotonobetaine; Cu2+; L-cysteine; laurate; Ethanol; Fe3+; Folate; Formate; D-Fructose; galactitol; D-Glucosamine; gamma-butyrobetaine; D-glucose; D-gluconate; L-glutamine; L-glutamate; Glycine; glycine betaine; Glycerol; Gly-Cys; proton; Water; Hg2+; L-histidine; L-isoleucine; potassium; D-lactate; L-leucine; L-lysine; Maltose; D-Mannose; D-Methionine; L-methionine; L-methionine-R-sulfoxide; L-Methionine Sulfoxide; magnesium; Mn2+; D-Mannitol; Sodium; Nicotinate; Ammonium; O2; Ornithine; Lead; L-phenylalanine; Protoheme; hydrogenphosphate; (R)-Pantothenate; L-proline; Putrescine; Pyridoxal; D-ribose; Riboflavin; Salicin; D-glucitol; Siroheme; sulfate; Spermidine; Succinate; Sucrose; Thiamin; L-threonine; Trehalose; L-tryptophan; tetradecanoate (n-C14:0); L-tyrosine; uracil; L-valine; Xanthine; Zinc.

Boundary reactions, cytosol, both ways: Produced biomass.

Genes: Latilactobacillus_curvatus_ELA204093__testmultiplegenomes.RAST.CDS.1605, Latilactobacillus_curvatus_ELA204093__testmultiplegenomes.RAST.CDS.1285, Latilactobacillus_curvatus_ELA204093__testmultiplegenomes.RAST.CDS.1201, Latilactobacillus_curvatus_ELA204093__testmultiplegenomes.RAST.CDS.455, Latilactobacillus_curvatus_ELA204093__testmultiplegenomes.RAST.CDS.1069, Latilactobacillus_curvatus_ELA204093__testmultiplegenomes.RAST.CDS.462, Latilactobacillus_curvatus_ELA204093__testmultiplegenomes.RAST.CDS.1243, Latilactobacillus_curvatus_ELA204093__testmultiplegenomes.RAST.CDS.1252, Latilactobacillus_curvatus_ELA204093__testmultiplegenomes.RAST.CDS.120, Latilactobacillus_curvatus_ELA204093__testmultiplegenomes.RAST.CDS.1048, Latilactobacillus_curvatus_ELA204093__testmultiplegenomes.RAST.CDS.1763, Latilactobacillus_curvatus_ELA204093__testmultiplegenomes.RAST.CDS.126, Latilactobacillus_curvatus_ELA204093__testmultiplegenomes.RAST.CDS.461, Latilactobacillus_curvatus_ELA204093__testmultiplegenomes.RAST.CDS.458, Latilactobacillus_curvatus_ELA204093__testmultiplegenomes.RAST.CDS.457, Latilactobacillus_curvatus_ELA204093__testmultiplegenomes.RAST.CDS.1262, Latilactobacillus_curvatus_ELA204093__testmultiplegenomes.RAST.CDS.1251, Latilactobacillus_curvatus_ELA204093__testmultiplegenomes.RAST.CDS.1399, Latilactobacillus_curvatus_ELA204093__testmultiplegenomes.RAST.CDS.143, Latilactobacillus_curvatus_ELA204093__testmultiplegenomes.RAST.CDS.1694, Latilactobacillus_curvatus_ELA204093__testmultiplegenomes.RAST.CDS.1049, Latilactobacillus_curvatus_ELA204093__testmultiplegenomes.RAST.CDS.706, Latilactobacillus_curvatus_ELA204093__testmultiplegenomes.RAST.CDS.221, Latilactobacillus_curvatus_ELA204093__testmultiplegenomes.RAST.CDS.700, Latilactobacillus_curvatus_ELA204093__testmultiplegenomes.RAST.CDS.249, Latilactobacillus_curvatus_ELA204093__testmultiplegenomes.RAST.CDS.66, Latilactobacillus_curvatus_ELA204093__testmultiplegenomes.RAST.CDS.1076, Latilactobacillus_curvatus_ELA204093__testmultiplegenomes.RAST.CDS.1238, Latilactobacillus_curvatus_ELA204093__testmultiplegenomes.RAST.CDS.97, Latilactobacillus_curvatus_ELA204093__testmultiplegenomes.RAST.CDS.229, Latilactobacillus_curvatus_ELA204093__testmultiplegenomes.RAST.CDS.1127, Latilactobacillus_curvatus_ELA204093__testmultiplegenomes.RAST.CDS.267, Latilactobacillus_curvatus_ELA204093__testmultiplegenomes.RAST.CDS.1439, Latilactobacillus_curvatus_ELA204093__testmultiplegenomes.RAST.CDS.235, Latilactobacillus_curvatus_ELA204093__testmultiplegenomes.RAST.CDS.234, Latilactobacillus_curvatus_ELA204093__testmultiplegenomes.RAST.CDS.454, Latilactobacillus_curvatus_ELA204093__testmultiplegenomes.RAST.CDS.1911, Latilactobacillus_curvatus_ELA204093__testmultiplegenomes.RAST.CDS.238, Latilactobacillus_curvatus_ELA204093__testmultiplegenomes.RAST.CDS.456, Latilactobacillus_curvatus_ELA204093__testmultiplegenomes.RAST.CDS.217, Latilactobacillus_curvatus_ELA204093__testmultiplegenomes.RAST.CDS.211, Latilactobacillus_curvatus_ELA204093__testmultiplegenomes.RAST.CDS.1909, Latilactobacillus_curvatus_ELA204093__testmultiplegenomes.RAST.CDS.237, Latilactobacillus_curvatus_ELA204093__testmultiplegenomes.RAST.CDS.1202, Latilactobacillus_curvatus_ELA204093__testmultiplegenomes.RAST.CDS.245, Latilactobacillus_curvatus_ELA204093__testmultiplegenomes.RAST.CDS.240, Latilactobacillus_curvatus_ELA204093__testmultiplegenomes.RAST.CDS.232, Latilactobacillus_curvatus_ELA204093__testmultiplegenomes.RAST.CDS.675, Latilactobacillus_curvatus_ELA204093__testmultiplegenomes.RAST.CDS.231, Latilactobacillus_curvatus_ELA204093__testmultiplegenomes.RAST.CDS.1203, Latilactobacillus_curvatus_ELA204093__testmultiplegenomes.RAST.CDS.1738, Latilactobacillus_curvatus_ELA204093__testmultiplegenomes.RAST.CDS.995, Latilactobacillus_curvatus_ELA204093__testmultiplegenomes.RAST.CDS.1759, Latilactobacillus_curvatus_ELA204093__testmultiplegenomes.RAST.CDS.1758, Latilactobacillus_curvatus_ELA204093__testmultiplegenomes.RAST.CDS.463, Latilactobacillus_curvatus_ELA204093__testmultiplegenomes.RAST.CDS.1056, Latilactobacillus_curvatus_ELA204093__testmultiplegenomes.RAST.CDS.244, Latilactobacillus_curvatus_ELA204093__testmultiplegenomes.RAST.CDS.226, Latilactobacillus_curvatus_ELA204093__testmultiplegenomes.RAST.CDS.1762, Latilactobacillus_curvatus_ELA204093__testmultiplegenomes.RAST.CDS.239, Latilactobacillus_curvatus_ELA204093__testmultiplegenomes.RAST.CDS.1615, Latilactobacillus_curvatus_ELA204093__testmultiplegenomes.RAST.CDS.767, Latilactobacillus_curvatus_ELA204093__testmultiplegenomes.RAST.CDS.233, Latilactobacillus_curvatus_ELA204093__testmultiplegenomes.RAST.CDS.1080, Latilactobacillus_curvatus_ELA204093__testmultiplegenomes.RAST.CDS.1417, Latilactobacillus_curvatus_ELA204093__testmultiplegenomes.RAST.CDS.250, Latilactobacillus_curvatus_ELA204093__testmultiplegenomes.RAST.CDS.34, Latilactobacillus_curvatus_ELA204093__testmultiplegenomes.RAST.CDS.219, Latilactobacillus_curvatus_ELA204093__testmultiplegenomes.RAST.CDS.1433, Latilactobacillus_curvatus_ELA204093__testmultiplegenomes.RAST.CDS.1401, Latilactobacillus_curvatus_ELA204093__testmultiplegenomes.RAST.CDS.1402, Latilactobacillus_curvatus_ELA204093__testmultiplegenomes.RAST.CDS.220, Latilactobacillus_curvatus_ELA204093__testmultiplegenomes.RAST.CDS.236, Latilactobacillus_curvatus_ELA204093__testmultiplegenomes.RAST.CDS.1794, Latilactobacillus_curvatus_ELA204093__testmultiplegenomes.RAST.CDS.225, Latilactobacillus_curvatus_ELA204093__testmultiplegenomes.RAST.CDS.138, Latilactobacillus_curvatus_ELA204093__testmultiplegenomes.RAST.CDS.230, Latilactobacillus_curvatus_ELA204093__testmultiplegenomes.RAST.CDS.210, Latilactobacillus_curvatus_ELA204093__testmultiplegenomes.RAST.CDS.733, Latilactobacillus_curvatus_ELA204093__testmultiplegenomes.RAST.CDS.1030, Latilactobacillus_curvatus_ELA204093__testmultiplegenomes.RAST.CDS.1409, Latilactobacillus_curvatus_ELA204093__testmultiplegenomes.RAST.CDS.227, Latilactobacillus_curvatus_ELA204093__testmultiplegenomes.RAST.CDS.1910, Latilactobacillus_curvatus_ELA204093__testmultiplegenomes.RAST.CDS.109, Latilactobacillus_curvatus_ELA204093__testmultiplegenomes.RAST.CDS.1362, Latilactobacillus_curvatus_ELA204093__testmultiplegenomes.RAST.CDS.242, Latilactobacillus_curvatus_ELA204093__testmultiplegenomes.RAST.CDS.228, Latilactobacillus_curvatus_ELA204093__testmultiplegenomes.RAST.CDS.132, Latilactobacillus_curvatus_ELA204093__testmultiplegenomes.RAST.CDS.1781, Latilactobacillus_curvatus_ELA204093__testmultiplegenomes.RAST.CDS.241, Latilactobacillus_curvatus_ELA204093__testmultiplegenomes.RAST.CDS.1032, Latilactobacillus_curvatus_ELA204093__testmultiplegenomes.RAST.CDS.452, Latilactobacillus_curvatus_ELA204093__testmultiplegenomes.RAST.CDS.243, Latilactobacillus_curvatus_ELA204093__testmultiplegenomes.RAST.CDS.1144, Latilactobacillus_curvatus_ELA204093__testmultiplegenomes.RAST.CDS.1739, Latilactobacillus_curvatus_ELA204093__testmultiplegenomes.RAST.CDS.39, Latilactobacillus_curvatus_ELA204093__testmultiplegenomes.RAST.CDS.139, Latilactobacillus_curvatus_ELA204093__testmultiplegenomes.RAST.CDS.131, Latilactobacillus_curvatus_ELA204093__testmultiplegenomes.RAST.CDS.377, Latilactobacillus_curvatus_ELA204093__testmultiplegenomes.RAST.CDS.949, Latilactobacillus_curvatus_ELA204093__testmultiplegenomes.RAST.CDS.1398, Latilactobacillus_curvatus_ELA204093__testmultiplegenomes.RAST.CDS.464, Latilactobacillus_curvatus_ELA204093__testmultiplegenomes.RAST.CDS.1592, Latilactobacillus_curvatus_ELA204093__testmultiplegenomes.RAST.CDS.31, Latilactobacillus_curvatus_ELA204093__testmultiplegenomes.RAST.CDS.252, Latilactobacillus_curvatus_ELA204093__testmultiplegenomes.RAST.CDS.1999, Latilactobacillus_curvatus_ELA204093__testmultiplegenomes.RAST.CDS.253, Latilactobacillus_curvatus_ELA204093__testmultiplegenomes.RAST.CDS.1518, Latilactobacillus_curvatus_ELA204093__testmultiplegenomes.RAST.CDS.378, Latilactobacillus_curvatus_ELA204093__testmultiplegenomes.RAST.CDS.1068, Latilactobacillus_curvatus_ELA204093__testmultiplegenomes.RAST.CDS.218

Subsystem: Exchange/demand reaction